One subsystem of 2702.166 (emmamglass/bacterialvaginosis_interactions), a genome-scale metabolic model of Gardnerella vaginalis: 3 reactions and 2 genes.
The model file names no subsystems; reactions are grouped by the subsystem or pathway that their identifiers have in BiGG, VMH, KEGG or MetaCyc, so a group may be only a fragment of its pathway.
Gene identifiers with a prefix, such as gvg:HMPREF0421_20336, appear to be sequence matches in KEGG and can belong to other species.

- Pyridoxol + NADP ⇌ Pyridoxal + NADPH + H+ in the cytosol. PYRIDOXINE-4-DEHYDROGENASE-RXN (EC 1.1.1.65), encoded by gvg:HMPREF0421_20336.
- ATP + Pyridoxal ⇌ Pyridoxal phosphate + ADP + H+ in the cytosol. ATP:pyridoxal 5'-phosphotransferase (EC 2.7.1.35), no gene assigned.
- 4-(Phosphonooxy)-threonine + H2O → 4-Hydroxy-L-threonine + Phosphate in the cytosol. O-Phospho-4-hydroxy-L-threonine phospho-lyase (adding water) (EC 4.2.3.1), encoded by gvh:HMPREF9231_0704.

Subsystem: Vitamin B6 metabolism